Path2Models BMID000000142550: Primary bile acid biosynthesis
Organism: Lactobacillus rhamnosus ATCC 8530
2 reactions and 1 gene.
The model assigns no subsystems; reactions are grouped by the KEGG pathway of their KEGG reaction, so a group may be only a fragment of its pathway. Arrows are two-way because the pipeline did not curate directions.

- glycocholate + H2O <-> glycine + cholate in the intracellular. Glycocholate amidohydrolase (EC 3.5.1.24), encoded by LRHK_509. KEGG R05835.
- H2O + Taurocholate <-> taurine + cholate in the intracellular. Taurocholate amidohydrolase (EC 3.5.1.24), encoded by LRHK_509. KEGG R02797.